The Consensus Genome-Scale Metabolic Model of Yeast (cltorrealba/DC_dFBA_Zenteno): Transport [erm, lp]
Organism: Saccharomyces cerevisiae S288C
78 reactions.

reaction | equation | compartment | EC | gene rule | PMID
laurate transport, ER membrane-lipid particle | laurate [endoplasmic reticulum membrane] <-> laurate [lipid particle] | several | - | - | -
myristate transport, ER membrane-lipid particle | myristate [endoplasmic reticulum membrane] <-> myristate [lipid particle] | several | - | - | -
lignoceric acid transport, ER membrane-lipid particle | lignoceric acid [endoplasmic reticulum membrane] <-> lignoceric acid [lipid particle] | several | - | - | -
cerotic acid transport, ER membrane-lipid particle | cerotic acid [endoplasmic reticulum membrane] <-> cerotic acid [lipid particle] | several | - | - | -
TAG (1-16:0, 2-16:1, 3-16:0) transport, ER membrane-lipid particle | triglyceride (1-16:0, 2-16:1, 3-16:0) [endoplasmic reticulum membrane] <-> triglyceride (1-16:0, 2-16:1, 3-16:0) [lipid particle] | several | - | - | -
TAG (1-16:0, 2-16:1, 3-16:1) transport, ER membrane-lipid particle | triglyceride (1-16:0, 2-16:1, 3-16:1) [endoplasmic reticulum membrane] <-> triglyceride (1-16:0, 2-16:1, 3-16:1) [lipid particle] | several | - | - | -
TAG (1-16:0, 2-16:1, 3-18:0) transport, ER membrane-lipid particle | triglyceride (1-16:0, 2-16:1, 3-18:0) [endoplasmic reticulum membrane] <-> triglyceride (1-16:0, 2-16:1, 3-18:0) [lipid particle] | several | - | - | -
TAG (1-16:0, 2-16:1, 3-18:1) transport, ER membrane-lipid particle | triglyceride (1-16:0, 2-16:1, 3-18:1) [endoplasmic reticulum membrane] <-> triglyceride (1-16:0, 2-16:1, 3-18:1) [lipid particle] | several | - | - | -
TAG (1-16:1, 2-16:1, 3-16:0) transport, ER membrane-lipid particle | triglyceride (1-16:1, 2-16:1, 3-16:0) [endoplasmic reticulum membrane] <-> triglyceride (1-16:1, 2-16:1, 3-16:0) [lipid particle] | several | - | - | -
TAG (1-16:1, 2-16:1, 3-16:1) transport, ER membrane-lipid particle | triglyceride (1-16:1, 2-16:1, 3-16:1) [endoplasmic reticulum membrane] <-> triglyceride (1-16:1, 2-16:1, 3-16:1) [lipid particle] | several | - | - | -
TAG (1-16:1, 2-16:1, 3-18:0) transport, ER membrane-lipid particle | triglyceride (1-16:1, 2-16:1, 3-18:0) [endoplasmic reticulum membrane] <-> triglyceride (1-16:1, 2-16:1, 3-18:0) [lipid particle] | several | - | - | -
TAG (1-16:1, 2-16:1, 3-18:1) transport, ER membrane-lipid particle | triglyceride (1-16:1, 2-16:1, 3-18:1) [endoplasmic reticulum membrane] <-> triglyceride (1-16:1, 2-16:1, 3-18:1) [lipid particle] | several | - | - | -
TAG (1-18:0, 2-16:1, 3-16:0) transport, ER membrane-lipid particle | triglyceride (1-18:0, 2-16:1, 3-16:0) [endoplasmic reticulum membrane] <-> triglyceride (1-18:0, 2-16:1, 3-16:0) [lipid particle] | several | - | - | -
TAG (1-18:0, 2-16:1, 3-16:1) transport, ER membrane-lipid particle | triglyceride (1-18:0, 2-16:1, 3-16:1) [endoplasmic reticulum membrane] <-> triglyceride (1-18:0, 2-16:1, 3-16:1) [lipid particle] | several | - | - | -
TAG (1-18:0, 2-16:1, 3-18:0) transport, ER membrane-lipid particle | triglyceride (1-18:0, 2-16:1, 3-18:0) [endoplasmic reticulum membrane] <-> triglyceride (1-18:0, 2-16:1, 3-18:0) [lipid particle] | several | - | - | -
TAG (1-18:0, 2-16:1, 3-18:1) transport, ER membrane-lipid particle | triglyceride (1-18:0, 2-16:1, 3-18:1) [endoplasmic reticulum membrane] <-> triglyceride (1-18:0, 2-16:1, 3-18:1) [lipid particle] | several | - | - | -
TAG (1-18:1, 2-16:1, 3-16:0) transport, ER membrane-lipid particle | triglyceride (1-18:1, 2-16:1, 3-16:0) [endoplasmic reticulum membrane] <-> triglyceride (1-18:1, 2-16:1, 3-16:0) [lipid particle] | several | - | - | -
TAG (1-18:1, 2-16:1, 3-16:1) transport, ER membrane-lipid particle | triglyceride (1-18:1, 2-16:1, 3-16:1) [endoplasmic reticulum membrane] <-> triglyceride (1-18:1, 2-16:1, 3-16:1) [lipid particle] | several | - | - | -
TAG (1-18:1, 2-16:1, 3-18:0) transport, ER membrane-lipid particle | triglyceride (1-18:1, 2-16:1, 3-18:0) [endoplasmic reticulum membrane] <-> triglyceride (1-18:1, 2-16:1, 3-18:0) [lipid particle] | several | - | - | -
TAG (1-18:1, 2-16:1, 3-18:1) transport, ER membrane-lipid particle | triglyceride (1-18:1, 2-16:1, 3-18:1) [endoplasmic reticulum membrane] <-> triglyceride (1-18:1, 2-16:1, 3-18:1) [lipid particle] | several | - | - | -
TAG (1-16:0, 2-18:1, 3-16:0) transport, ER membrane-lipid particle | triglyceride (1-16:0, 2-18:1, 3-16:0) [endoplasmic reticulum membrane] <-> triglyceride (1-16:0, 2-18:1, 3-16:0) [lipid particle] | several | - | - | -
TAG (1-16:0, 2-18:1, 3-16:1) transport, ER membrane-lipid particle | triglyceride (1-16:0, 2-18:1, 3-16:1) [endoplasmic reticulum membrane] <-> triglyceride (1-16:0, 2-18:1, 3-16:1) [lipid particle] | several | - | - | -
TAG (1-16:0, 2-18:1, 3-18:0) transport, ER membrane-lipid particle | triglyceride (1-16:0, 2-18:1, 3-18:0) [endoplasmic reticulum membrane] <-> triglyceride (1-16:0, 2-18:1, 3-18:0) [lipid particle] | several | - | - | -
TAG (1-16:0, 2-18:1, 3-18:1) transport, ER membrane-lipid particle | triglyceride (1-16:0, 2-18:1, 3-18:1) [endoplasmic reticulum membrane] <-> triglyceride (1-16:0, 2-18:1, 3-18:1) [lipid particle] | several | - | - | -
TAG (1-16:1, 2-18:1, 3-16:0) transport, ER membrane-lipid particle | triglyceride (1-16:1, 2-18:1, 3-16:0) [endoplasmic reticulum membrane] <-> triglyceride (1-16:1, 2-18:1, 3-16:0) [lipid particle] | several | - | - | -
TAG (1-16:1, 2-18:1, 3-16:1) transport, ER membrane-lipid particle | triglyceride (1-16:1, 2-18:1, 3-16:1) [endoplasmic reticulum membrane] <-> triglyceride (1-16:1, 2-18:1, 3-16:1) [lipid particle] | several | - | - | -
TAG (1-16:1, 2-18:1, 3-18:0) transport, ER membrane-lipid particle | triglyceride (1-16:1, 2-18:1, 3-18:0) [endoplasmic reticulum membrane] <-> triglyceride (1-16:1, 2-18:1, 3-18:0) [lipid particle] | several | - | - | -
TAG (1-16:1, 2-18:1, 3-18:1) transport, ER membrane-lipid particle | triglyceride (1-16:1, 2-18:1, 3-18:1) [endoplasmic reticulum membrane] <-> triglyceride (1-16:1, 2-18:1, 3-18:1) [lipid particle] | several | - | - | -
TAG (1-18:0, 2-18:1, 3-16:0) transport, ER membrane-lipid particle | triglyceride (1-18:0, 2-18:1, 3-16:0) [endoplasmic reticulum membrane] <-> triglyceride (1-18:0, 2-18:1, 3-16:0) [lipid particle] | several | - | - | -
TAG (1-18:0, 2-18:1, 3-16:1) transport, ER membrane-lipid particle | triglyceride (1-18:0, 2-18:1, 3-16:1) [endoplasmic reticulum membrane] <-> triglyceride (1-18:0, 2-18:1, 3-16:1) [lipid particle] | several | - | - | -
TAG (1-18:0, 2-18:1, 3-18:0) transport, ER membrane-lipid particle | triglyceride (1-18:0, 2-18:1, 3-18:0) [endoplasmic reticulum membrane] <-> triglyceride (1-18:0, 2-18:1, 3-18:0) [lipid particle] | several | - | - | -
TAG (1-18:0, 2-18:1, 3-18:1) transport, ER membrane-lipid particle | triglyceride (1-18:0, 2-18:1, 3-18:1) [endoplasmic reticulum membrane] <-> triglyceride (1-18:0, 2-18:1, 3-18:1) [lipid particle] | several | - | - | -
TAG (1-18:1, 2-18:1, 3-16:0) transport, ER membrane-lipid particle | triglyceride (1-18:1, 2-18:1, 3-16:0) [endoplasmic reticulum membrane] <-> triglyceride (1-18:1, 2-18:1, 3-16:0) [lipid particle] | several | - | - | -
TAG (1-18:1, 2-18:1, 3-16:1) transport, ER membrane-lipid particle | triglyceride (1-18:1, 2-18:1, 3-16:1) [endoplasmic reticulum membrane] <-> triglyceride (1-18:1, 2-18:1, 3-16:1) [lipid particle] | several | - | - | -
TAG (1-18:1, 2-18:1, 3-18:0) transport, ER membrane-lipid particle | triglyceride (1-18:1, 2-18:1, 3-18:0) [endoplasmic reticulum membrane] <-> triglyceride (1-18:1, 2-18:1, 3-18:0) [lipid particle] | several | - | - | -
TAG (1-18:1, 2-18:1, 3-18:1) transport, ER membrane-lipid particle | triglyceride (1-18:1, 2-18:1, 3-18:1) [endoplasmic reticulum membrane] <-> triglyceride (1-18:1, 2-18:1, 3-18:1) [lipid particle] | several | - | - | -
episterol transport, ER membrane-lipid particle | episterol [endoplasmic reticulum membrane] <-> episterol [lipid particle] | several | - | - | -
fecosterol transport, ER membrane-lipid particle | fecosterol [endoplasmic reticulum membrane] <-> fecosterol [lipid particle] | several | - | - | -
lanosterol transport, ER membrane-lipid particle | lanosterol [endoplasmic reticulum membrane] <-> lanosterol [lipid particle] | several | - | - | -
zymosterol transport, ER membrane-lipid particle | zymosterol [endoplasmic reticulum membrane] <-> zymosterol [lipid particle] | several | - | - | -
ergosteryl palmitoleate transport, ER membrane-lipid particle | ergosteryl palmitoleate [endoplasmic reticulum membrane] <-> ergosteryl palmitoleate [lipid particle] | several | - | - | -
ergosteryl oleate transport, ER membrane-lipid particle | ergosteryl oleate [endoplasmic reticulum membrane] <-> ergosteryl oleate [lipid particle] | several | - | - | -
episteryl palmitoleate transport, ER membrane-lipid particle | episteryl palmitoleate [endoplasmic reticulum membrane] <-> episteryl palmitoleate [lipid particle] | several | - | - | -
episteryl oleate transport, ER membrane-lipid particle | episteryl oleate [endoplasmic reticulum membrane] <-> episteryl oleate [lipid particle] | several | - | - | -
fecosteryl palmitoleate transport, ER membrane-lipid particle | fecosteryl palmitoleate [endoplasmic reticulum membrane] <-> fecosteryl palmitoleate [lipid particle] | several | - | - | -
fecosteryl oleate transport, ER membrane-lipid particle | fecosteryl oleate [endoplasmic reticulum membrane] <-> fecosteryl oleate [lipid particle] | several | - | - | -
lanosteryl palmitoleate transport, ER membrane-lipid particle | lanosteryl palmitoleate [endoplasmic reticulum membrane] <-> lanosteryl palmitoleate [lipid particle] | several | - | - | -
lanosteryl oleate transport, ER membrane-lipid particle | lanosteryl oleate [endoplasmic reticulum membrane] <-> lanosteryl oleate [lipid particle] | several | - | - | -
zymosteryl palmitoleate transport, ER membrane-lipid particle | zymosteryl palmitoleate [endoplasmic reticulum membrane] <-> zymosteryl palmitoleate [lipid particle] | several | - | - | -
zymosteryl oleate transport, ER membrane-lipid particle | zymosteryl oleate [endoplasmic reticulum membrane] <-> zymosteryl oleate [lipid particle] | several | - | - | -
phosphatidylcholine (1-16:0, 2-16:1) transport, ER membrane-lipid particle | phosphatidylcholine (1-16:0, 2-16:1) [endoplasmic reticulum membrane] <-> phosphatidylcholine (1-16:0, 2-16:1) [lipid particle] | several | - | - | -
phosphatidylcholine (1-16:1, 2-16:1) transport, ER membrane-lipid particle | phosphatidylcholine (1-16:1, 2-16:1) [endoplasmic reticulum membrane] <-> phosphatidylcholine (1-16:1, 2-16:1) [lipid particle] | several | - | - | -
phosphatidylcholine (1-18:0, 2-16:1) transport, ER membrane-lipid particle | phosphatidylcholine (1-18:0, 2-16:1) [endoplasmic reticulum membrane] <-> phosphatidylcholine (1-18:0, 2-16:1) [lipid particle] | several | - | - | -
phosphatidylcholine (1-18:1, 2-16:1) transport, ER membrane-lipid particle | phosphatidylcholine (1-18:1, 2-16:1) [endoplasmic reticulum membrane] <-> phosphatidylcholine (1-18:1, 2-16:1) [lipid particle] | several | - | - | -
phosphatidylcholine (1-16:0, 2-18:1) transport, ER membrane-lipid particle | phosphatidylcholine (1-16:0, 2-18:1) [endoplasmic reticulum membrane] <-> phosphatidylcholine (1-16:0, 2-18:1) [lipid particle] | several | - | - | -
phosphatidylcholine (1-16:1, 2-18:1) transport, ER membrane-lipid particle | phosphatidylcholine (1-16:1, 2-18:1) [endoplasmic reticulum membrane] <-> phosphatidylcholine (1-16:1, 2-18:1) [lipid particle] | several | - | - | -
phosphatidylcholine (1-18:0, 2-18:1) transport, ER membrane-lipid particle | phosphatidylcholine (1-18:0, 2-18:1) [endoplasmic reticulum membrane] <-> phosphatidylcholine (1-18:0, 2-18:1) [lipid particle] | several | - | - | -
phosphatidylcholine (1-18:1, 2-18:1) transport, ER membrane-lipid particle | phosphatidylcholine (1-18:1, 2-18:1) [endoplasmic reticulum membrane] <-> phosphatidylcholine (1-18:1, 2-18:1) [lipid particle] | several | - | - | -
phosphatidylethanolamine (1-16:0, 2-16:1) transport, ER membrane-lipid particle | phosphatidylethanolamine (1-16:0, 2-16:1) [endoplasmic reticulum membrane] <-> phosphatidylethanolamine (1-16:0, 2-16:1) [lipid particle] | several | - | - | -
phosphatidylethanolamine (1-16:1, 2-16:1) transport, ER membrane-lipid particle | phosphatidylethanolamine (1-16:1, 2-16:1) [endoplasmic reticulum membrane] <-> phosphatidylethanolamine (1-16:1, 2-16:1) [lipid particle] | several | - | - | -
phosphatidylethanolamine (1-18:0, 2-16:1) transport, ER membrane-lipid particle | phosphatidylethanolamine (1-18:0, 2-16:1) [endoplasmic reticulum membrane] <-> phosphatidylethanolamine (1-18:0, 2-16:1) [lipid particle] | several | - | - | -
phosphatidylethanolamine (1-18:1, 2-16:1) transport, ER membrane-lipid particle | phosphatidylethanolamine (1-18:1, 2-16:1) [endoplasmic reticulum membrane] <-> phosphatidylethanolamine (1-18:1, 2-16:1) [lipid particle] | several | - | - | -
phosphatidylethanolamine (1-16:0, 2-18:1) transport, ER membrane-lipid particle | phosphatidylethanolamine (1-16:0, 2-18:1) [endoplasmic reticulum membrane] <-> phosphatidylethanolamine (1-16:0, 2-18:1) [lipid particle] | several | - | - | -
phosphatidylethanolamine (1-16:1, 2-18:1) transport, ER membrane-lipid particle | phosphatidylethanolamine (1-16:1, 2-18:1) [endoplasmic reticulum membrane] <-> phosphatidylethanolamine (1-16:1, 2-18:1) [lipid particle] | several | - | - | -
phosphatidylethanolamine (1-18:0, 2-18:1) transport, ER membrane-lipid particle | phosphatidylethanolamine (1-18:0, 2-18:1) [endoplasmic reticulum membrane] <-> phosphatidylethanolamine (1-18:0, 2-18:1) [lipid particle] | several | - | - | -
phosphatidylethanolamine (1-18:1, 2-18:1) transport, ER membrane-lipid particle | phosphatidylethanolamine (1-18:1, 2-18:1) [endoplasmic reticulum membrane] <-> phosphatidylethanolamine (1-18:1, 2-18:1) [lipid particle] | several | - | - | -
1-acylglycerophosphocholine (16:0) transport, ER membrane-lipid particle | 1-acylglycerophosphocholine (16:0) [endoplasmic reticulum membrane] <-> 1-acylglycerophosphocholine (16:0) [lipid particle] | several | - | - | -
1-acylglycerophosphocholine (16:1) transport, ER membrane-lipid particle | 1-acylglycerophosphocholine (16:1) [endoplasmic reticulum membrane] <-> 1-acylglycerophosphocholine (16:1) [lipid particle] | several | - | - | -
1-acylglycerophosphocholine (18:0) transport, ER membrane-lipid particle | 1-acylglycerophosphocholine (18:0) [endoplasmic reticulum membrane] <-> 1-acylglycerophosphocholine (18:0) [lipid particle] | several | - | - | -
1-acylglycerophosphocholine (18:1) transport, ER membrane-lipid particle | 1-acylglycerophosphocholine (18:1) [endoplasmic reticulum membrane] <-> 1-acylglycerophosphocholine (18:1) [lipid particle] | several | - | - | -
1-acylglycerophosphoethanolamine (16:0) transport, ER membrane-lipid particle | 1-acylglycerophosphoethanolamine (16:0) [endoplasmic reticulum membrane] <-> 1-acylglycerophosphoethanolamine (16:0) [lipid particle] | several | - | - | -
1-acylglycerophosphoethanolamine (16:1) transport, ER membrane-lipid particle | 1-acylglycerophosphoethanolamine (16:1) [endoplasmic reticulum membrane] <-> 1-acylglycerophosphoethanolamine (16:1) [lipid particle] | several | - | - | -
1-acylglycerophosphoethanolamine (18:0) transport, ER membrane-lipid particle | 1-acylglycerophosphoethanolamine (18:0) [endoplasmic reticulum membrane] <-> 1-acylglycerophosphoethanolamine (18:0) [lipid particle] | several | - | - | -
1-acylglycerophosphoethanolamine (18:1) transport, ER membrane-lipid particle | 1-acylglycerophosphoethanolamine (18:1) [endoplasmic reticulum membrane] <-> 1-acylglycerophosphoethanolamine (18:1) [lipid particle] | several | - | - | -
phosphatidate (1-16:0, 2-18:1) transport, lipid particle-ER membrane | phosphatidate (1-16:0, 2-18:1) [lipid particle] <-> phosphatidate (1-16:0, 2-18:1) [endoplasmic reticulum membrane] | several | - | - | -
phosphatidate (1-16:1, 2-18:1) transport, lipid particle-ER membrane | phosphatidate (1-16:1, 2-18:1) [lipid particle] <-> phosphatidate (1-16:1, 2-18:1) [endoplasmic reticulum membrane] | several | - | - | -
phosphatidate (1-18:0, 2-18:1) transport, lipid particle-ER membrane | phosphatidate (1-18:0, 2-18:1) [lipid particle] <-> phosphatidate (1-18:0, 2-18:1) [endoplasmic reticulum membrane] | several | - | - | -
phosphatidate (1-18:1, 2-18:1) transport, lipid particle-ER membrane | phosphatidate (1-18:1, 2-18:1) [lipid particle] <-> phosphatidate (1-18:1, 2-18:1) [endoplasmic reticulum membrane] | several | - | - | -